One subsystem of blankName (saracardoso/Metabolic_Models), a genome-scale metabolic model of Homo sapiens: 8 reactions and 3 genes.

- (3S)-citramalyl-CoA -> H2O + itaconyl-CoA in the mitochondria. MAR08664 (EC 4.2.1.56), no gene assigned. KEGG R02491; MetaNetX MNXR96733. Closed in the default model.
- CoA + GTP + itaconate <-> GDP + itaconyl-CoA + Pi in the mitochondria. MAR08662 (EC 6.2.1.5), encoded by (SUCLG1 and SUCLG2) or (SUCLA2 and SUCLG1). KEGG R02405; MetaNetX MNXR100883.
- ADP + itaconyl-CoA + Pi <-> ATP + CoA + itaconate in the mitochondria. MAR08663 (EC 6.2.1.5), encoded by (SUCLG1 and SUCLG2) or (SUCLA2 and SUCLG1). KEGG R02404; MetaNetX MNXR100884.
- (3S)-citramalyl-CoA -> H2O + mesaconyl-CoA in the mitochondria. MAR08665 (EC 4.2.1.56), no gene assigned. MetaNetX MNXR101512. Closed in the default model.
- ADP + mesaconyl-CoA + Pi <-> ATP + CoA + mesaconate in the mitochondria. MAR08667 (EC 6.2.1.5), encoded by (SUCLG1 and SUCLG2) or (SUCLA2 and SUCLG1). MetaNetX MNXR101452.
- CoA + GTP + mesaconate <-> GDP + mesaconyl-CoA + Pi in the mitochondria. MAR08668 (EC 6.2.1.5), encoded by (SUCLG1 and SUCLG2) or (SUCLA2 and SUCLG1). MetaNetX MNXR101453.
- H2O + mesaconyl-CoA -> acetyl-CoA + pyruvate in the mitochondria. MAR08669, no gene assigned. MetaNetX MNXR101469. Closed in the default model.
- (3S)-citramalyl-CoA -> acetyl-CoA + pyruvate in the mitochondria. MAR08666 (EC 4.1.3.25), no gene assigned. Rhea 22613, 22612; KEGG R00237; MetaNetX MNXR96735. Closed in the default model.

Genes: SUCLG1, SUCLG2, SUCLA2

Subsystem: C5-branched dibasic acid metabolism